Cardiolipin Biosynthesis CL(i-13:0/a-17:0/i-21:0/a-25:0) (SMP0056185, PW057103)

Organism: Homo sapiens
Category: Disease

Summary:
Cardiolipin (CL) is an important component of the inner mitochondrial membrane where it constitutes about 20% of the total lipid composition. It is essential for the optimal function of numerous enzymes that are involved in mitochondrial energy metabolism. (Wikipedia) Cardiolipin biosynthesis occurs mainly in the mitochondria, but there also exists an alternative synthesis route for CDP-diacylglycerol that takes place in the endoplasmic reticulum. This second route may supplement this pathway. All membrane-localized enzymes are coloured dark green in the image. First, dihydroxyacetone phosphate (or glycerone phosphate) from glycolysis is used by the cytosolic enzyme glycerol-3-phosphate dehydrogenase [NAD(+)] to synthesize sn-glycerol 3-phosphate. Second, the mitochondrial outer membrane enzyme glycerol-3-phosphate acyltransferase esterifies an acyl-group to the sn-1 position of sn-glycerol 3-phosphate to form 1-acyl-sn-glycerol 3-phosphate (lysophosphatidic acid or LPA). Third, the enzyme 1-acyl-sn-glycerol-3-phosphate acyltransferase converts LPA into phosphatidic acid (PA or 1,2-diacyl-sn-glycerol 3-phosphate) by esterifying an acyl-group to the sn-2 position of the glycerol backbone. PA is then transferred to the inner mitochondrial membrane to continue cardiolipin synthesis. Fourth, magnesium-dependent phosphatidate cytidylyltransferase catalyzes the conversion of PA into CDP-diacylglycerol. Fifth, CDP-diacylglycerol--glycerol-3-phosphate 3-phosphatidyltransferase synthesizes phosphatidylglycerophosphate (PGP). Sixth, phosphatidylglycerophosphatase and protein-tyrosine phosphatase dephosphorylates PGP to form phosphatidylglycerol (PG). Last, cardiolipin synthase catalyzes the synthesis of cardiolipin by transferring a phosphatidyl group from a second CDP-diacylglycerol to PG. It requires a divalent metal cation cofactor. Newly synthesized cardiolipins undergo remodeling, a process carried out by the enzyme tafazzin. A mutated tafazzin gene disrupts this post-synthetic remodeling and causes Barth syndrome (BTHS), an X-linked human disease (PMID: 16973164). BTHS patients seem to lack acyl specificity and consequently, many potential cardiolipin species can exist (PMID: 16226238).

Reactions and transport:
1. NADH + Dihydroxyacetone phosphate + Hydrogen Ion => NAD + Glycerol 3-phosphate; enzyme: Glycerol-3-phosphate dehydrogenase [NAD(+)], cytoplasmic (GPD1)
2. Isotridecanoyl-CoA + Glycerol 3-phosphate => Coenzyme A + LPA(i-13:0/0:0); enzyme: Glycerol-3-phosphate acyltransferase 1, mitochondrial (GPAM)
3. Anteisoheptadecanoyl-CoA + LPA(i-13:0/0:0) => Coenzyme A + PA(i-13:0/a-17:0); enzyme: 1-acyl-sn-glycerol-3-phosphate acyltransferase epsilon (AGPAT5)
4. Cytidine triphosphate + PA(i-13:0/a-17:0) => CDP-DG(i-13:0/a-17:0) + Pyrophosphate; enzyme: Phosphatidate cytidylyltransferase 2 (CDS2); EC 2.7.7.41
5. CDP-DG(i-13:0/a-17:0) + Glycerol 3-phosphate => Cytidine monophosphate + PGP(i-13:0/a-17:0); enzyme: CDP-diacylglycerol--glycerol-3-phosphate 3-phosphatidyltransferase, mitochondrial (PGS1); EC 2.7.8.5
6. Water + PGP(i-13:0/a-17:0) => PG(i-13:0/a-17:0) + Phosphate; enzyme: Phosphatidylglycerophosphatase and protein-tyrosine phosphatase 1 (PTPMT1)
7. CDP-DG(i-21:0/a-25:0) + PG(i-13:0/a-17:0) => Cytidine monophosphate + CL(i-13:0/a-17:0/i-21:0/a-25:0); enzyme: Cardiolipin synthase (CRLS1)

Linked pathways:
Glycolysis via Dihydroxyacetone phosphate

Proteins:
Phosphatidate cytidylyltransferase 2 (CDS2, O95674); Cardiolipin synthase (CRLS1, Q9UJA2); CDP-diacylglycerol--glycerol-3-phosphate 3-phosphatidyltransferase, mitochondrial (PGS1, Q32NB8); Glycerol-3-phosphate acyltransferase 1, mitochondrial (GPAM, Q9HCL2); Glycerol-3-phosphate dehydrogenase [NAD(+)], cytoplasmic (GPD1, P21695); Phosphatidylglycerophosphatase and protein-tyrosine phosphatase 1 (PTPMT1, Q8WUK0); 1-acyl-sn-glycerol-3-phosphate acyltransferase epsilon (AGPAT5, Q9NUQ2)

Metabolites:
Anteisoheptadecanoyl-CoA; CDP-DG(i-13:0/a-17:0); CDP-DG(i-21:0/a-25:0); CL(i-13:0/a-17:0/i-21:0/a-25:0); Coenzyme A; Cytidine monophosphate; Cytidine triphosphate; Dihydroxyacetone phosphate; Glycerol 3-phosphate; Hydrogen Ion; Isotridecanoyl-CoA; LPA(i-13:0/0:0); NAD; NADH; PA(i-13:0/a-17:0); PG(i-13:0/a-17:0); PGP(i-13:0/a-17:0); Phosphate; Pyrophosphate; Water

References:
PMID 16678169, PMID 21173190, PMID 22409430, PMID 18238778, PMID 16460752, PMID 24549054, PMID 7772607, PMID 14702039, PMID 17974005